AGORA2 Staphylococcus aureus A10102: Pentose and glucuronate interconversions
Organism: Staphylococcus aureus A10102
3 reactions and 3 genes.

1. L-arabinitol:NADP oxidoreductase, EC 1.1.1.21
   L-arabinitol + NADP+ <=> L-arabinose + H+ + NADPH  (cytosol)
   Genes: SAQG_RS06935 or SAQG_RS14930

2. L-ribulose-5-phosphate 3-epimerase, EC 5.1.3.22, 5.-.-.-
   L-Ribulose 5-phosphate <=> L-Xylulose 5-phosphate  (cytosol)
   Genes: 553601.3.1144_38.peg

3. UDPglucoseNAD+ oxidoreductase, EC 1.1.1.22
   H2O + 2 NAD+ + UDPglucose <=> 3 H+ + 2 NADH + UDP-D-glucuronate  (cytosol)

Genes: SAQG_RS06935, SAQG_RS14930, 553601.3.1144_38.peg